One subsystem of target_model_Cluster19_t1pks (kaist-sbml/gem), a genome-scale metabolic model of an organism or community that the file does not name: 8 reactions and 5 genes.

1. Pregnenolone:NAD+ 3-oxidoreductase
   H+ + NADH + progesterone ⇌ NAD+ + pregnenolone  (cytoplasm)
   Genes: SAP1_RS07015 or SAP1_RS18250 or SAP1_RS36405 or SAP1_RS06325 or SAP1_RS17460

2. 11-Deoxycortisol delta5-delat4-isomerase;
   11-deoxycortisol + NADH + H+ ⇌ NAD+ + 17alpha,21-Dihydroxypregnenolone  (cytoplasm)
   Genes: SAP1_RS07015 or SAP1_RS18250 or SAP1_RS36405 or SAP1_RS06325 or SAP1_RS17460

3. 3beta-Hydroxyandrost-5-en-17-one:NAD+ 3-oxidoreductase/delta5-delta-4 isomerase
   androstenedione + NADH + H+ ⇌ NAD+ + dehydroepiandrosterone  (cytoplasm)
   Genes: SAP1_RS07015 or SAP1_RS18250 or SAP1_RS36405 or SAP1_RS06325 or SAP1_RS17460

4. 21-Hydroxypregnenolone:NAD+ 3-oxidoreductase
   H+ + NADH + 11-deoxycorticosterone ⇌ NAD+ + 21-Hydroxypregnenolone  (cytoplasm)
   Genes: SAP1_RS07015 or SAP1_RS18250 or SAP1_RS36405 or SAP1_RS06325 or SAP1_RS17460

5. Cortisol delta5-delat4-isomerase;
   H+ + cortisol + NADH ⇌ NAD+ + 11beta,17alpha,21-Trihydroxypregnenolone  (cytoplasm)
   Genes: SAP1_RS07015 or SAP1_RS18250 or SAP1_RS36405 or SAP1_RS06325 or SAP1_RS17460

6. Testosterone delta5-delat4-isomerase;
   H+ + NADH + testosterone ⇌ Androstenediol + NAD+  (cytoplasm)
   Genes: SAP1_RS07015 or SAP1_RS18250 or SAP1_RS36405 or SAP1_RS06325 or SAP1_RS17460

7. 16alpha-Hydroxyandrost-4-ene-3,17-dione delta5-delat4-isomerase;
   16alpha-Hydroxyandrost-4-ene-3,17-dione + NADH + H+ ⇌ NAD+ + 16alpha-Hydroxydehydroepiandrosterone  (cytoplasm)
   Genes: SAP1_RS07015 or SAP1_RS18250 or SAP1_RS36405 or SAP1_RS06325 or SAP1_RS17460

8. 17alpha-Hydroxypregnenolone:NAD+ 3-oxidoreductase
   H+ + 17alpha-hydroxyprogesterone + NADH ⇌ NAD+ + 17alpha-hydroxypregnenolone  (cytoplasm)
   Genes: SAP1_RS07015 or SAP1_RS18250 or SAP1_RS36405 or SAP1_RS06325 or SAP1_RS17460

Subsystem: Steroid hormone biosynthesis